Flavonoid, isoflavonoid, and polyphenol metabolism in Streptococcus agalactiae MRI Z1 206
Subsystem of AGORA2 Streptococcus agalactiae MRI Z1 206, a genome-scale metabolic model of Streptococcus agalactiae MRI Z1 206, version 2.01. It holds 16 reactions and 12 genes.

- S-Adenosyl-L-methionine + zymosterol <=> S-Adenosyl-L-homocysteine + Fecosterol + H+ in the cytosol. S-Adenosyl-L-methionine:zymosterol C-methyltransferase, encoded by SAG0119_RS0107420 or WP_000158597.1.
- S-Adenosyl-L-methionine + Cycloartenol <=> 24-Methylenecycloartanol + S-Adenosyl-L-homocysteine + H+ in the cytosol. S-Adenosyl-L-methionine: Cycloartenol Methyltransferase, encoded by WP_000158597.1 or SAG0119_RS0107420.
- S-Adenosyl-L-methionine + Apigenin <=> Acacetin + S-Adenosyl-L-homocysteine + H+ in the cytosol. S-Adenosyl-L-methionine:5,7,4-trihydroxyflavone 4-O-methyltransferase, encoded by WP_000244914.1 or SAG0119_RS0104960.
- Caffeoyl-CoA + Pelargonidin 3,5-di-beta-D-glucoside <=> CoA + H+ + Pelargonidin 3-glucoside 5-caffeoylglucoside in the cytosol. hydroxycinnamoyl-CoA:anthocyanidin 3,5-diglucoside 5-O-glucoside-6-O-hydroxycinnamoyltransferase, encoded by SAG0119_RS0101875.
- Caffeoyl-CoA + Delphinidin 3,5-diglucoside <=> CoA + Delphinidin 3-glucoside 5-caffoyl-glucoside + H+ in the cytosol. hydroxycinnamoyl-CoA:anthocyanidin 3,5-diglucoside 5-O-glucoside-6-O-hydroxycinnamoyltransferase, encoded by SAG0119_RS0101875.
- 4-coumaroyl-CoA(4-) + Pelargonidin 3,5-di-beta-D-glucoside <=> Pelargonidin 3-O-beta-D-glucoside 5-O-(6-coumaroyl-beta-D-glucoside) + CoA in the cytosol. hydroxycinnamoyl-CoA:anthocyanidin 3,5-diglucoside 5-O-glucoside-6-O-hydroxycinnamoyltransferase, encoded by SAG0119_RS0101875.
- 4-coumaroyl-CoA(4-) + Delphinidin 3,5-diglucoside <=> Delphinidin 3-O-beta-D-glucoside 5-O-(6-coumaroyl-beta-D-glucoside) + CoA in the cytosol. hydroxycinnamoyl-CoA:anthocyanidin 3,5-diglucoside 5-O-glucoside-6-O-hydroxycinnamoyltransferase, encoded by SAG0119_RS0101875.
- Caffeoyl-CoA + Cyanin <=> Cyanidin 3-glucoside 5-caffeoylglucoside + CoA + H+ in the cytosol. hydroxycinnamoyl-CoA:anthocyanidin 3,5-diglucoside 5-O-glucoside-6-O-hydroxycinnamoyltransferase, encoded by SAG0119_RS0101875.
- 4-coumaroyl-CoA(4-) + Cyanin <=> Cyanidin 3-O-beta-D-glucoside 5-O-(6-coumaroyl-beta-D-glucoside) + CoA in the cytosol. hydroxycinnamoyl-CoA:anthocyanidin 3,5-diglucoside 5-O-glucoside-6-O-hydroxycinnamoyltransferase, encoded by SAG0119_RS0101875.
- NAD+ + (R)-Mandelate <=> Benzoylformate + H+ + NADH in the cytosol. (R)-mandelate:NAD+ 2-oxidoreductase, encoded by WP_000542450.1 or SAG0119_RS0109840.
- H2O + NAD+ + (R)-(+)-Citronellal <=> Citronellate + 2 H+ + NADH in the cytosol. (R)-(+)-Citronellal:NAD+ Oxidoreductase, encoded by WP_000542450.1 or SAG0119_RS0109840.
- H2O + NAD+ + (S)-3,7-Dimethyloct-6-enal <=> Citronellate + 2 H+ + NADH in the cytosol. (S)-(-)-Citronellal:NAD+ Oxidoreductase, encoded by WP_000542450.1 or SAG0119_RS0109840.
- NADP+ + Thiomorpholine 3-carboxylate <=> 3,4-Dehydrothiomorpholine-3-carboxylate + H+ + NADPH in the cytosol. thiomorpholine-3-carboxylate:NADP+ 5,6-oxidoreductase, encoded by WP_000766632.1 or WP_017771207.1.
- NAD+ + Thiomorpholine 3-carboxylate <=> 3,4-Dehydrothiomorpholine-3-carboxylate + H+ + NADH in the cytosol. thiomorpholine-3-carboxylate:NAD+ 5,6-oxidoreductase, encoded by WP_017771207.1 or WP_000766632.1.
- Violaxanthin <=> Neoxanthin in the cytosol. violaxanthin-neoxanthin isomerase (epoxide-opening), encoded by WP_000049272.1 or SAG0119_RS0100955 or WP_000675284.1.
- 9-cis-Neoxanthin <=> 9-cis-Violaxanthin in the cytosol. violaxanthin-neoxanthin isomerase (epoxide-opening), encoded by WP_000049272.1 or WP_000675284.1 or SAG0119_RS0100955.